Metabolism of xenobiotics by cytochrome P450 in Corynebacterium genitalium ATCC 33030
Subsystem of 585529.3 (emmamglass/ProbioticsAndWomensHealth), a genome-scale metabolic model of Corynebacterium genitalium ATCC 33030. It holds 20 reactions and 3 genes.
The model file names no subsystems; reactions are grouped by the subsystem or pathway that their identifiers have in BiGG, VMH, KEGG or MetaCyc, so a group may be only a fragment of its pathway.
The model names genes by KEGG entries, such as msm:MSMEG_6616. These are probably homologs, not this organism's own genes.

reaction | equation | compartment | EC | gene rule | PMID
rxn32682_c: Trichloroethanol:NAD+ oxidoreductase | Chloral hydrate + NADH + H+ ⇌ Trichloroethanol + H2O + NAD | cytosol | 1.1.1.1 | msm:MSMEG_6616 or ret:RHE_CH00460 | -
rxn16246_c: glutathione-S-transferase | 2,3-Epoxyaflatoxin B1 + GSH ⇌ Aflatoxin B1exo-8,9-epoxide-GSH | cytosol | 2.5.1.18 | hsi:BOX17_13615 | -
rxn04895_c: 1,1-Dichloroethylene-Epoxide:Glutathione S-(Chloroepoxyethyl)Transferase [2-(S-Glutathionyl)Acetyl-Chloride-Forming] | 2,2-Dichlorooxirane + GSH ⇌ 2-(S-Glutathionyl)acetyl chloride + H+ + Cl- | cytosol | 2.5.1.18 | hsi:BOX17_13615 | -
rxn04903_c: Trichloroethene:Glutathione S-(1,2-Dichlorovinyl)Transferase | TCE + GSH ⇌ DCVG + H+ + Cl- | cytosol | 2.5.1.18 | hsi:BOX17_13615 | -
rxn07181_c: 2-(S-Glutathionyl)Acetyl-Chloride:Glutathione 2-(S-Glutathionyl)Acetyltransferase | GSH + 2-(S-Glutathionyl)acetyl chloride ⇌ 2-(S-Glutathionyl)acetyl glutathione + H+ + Cl- | cytosol | 2.5.1.18 | hsi:BOX17_13615 | -
rxn04896_c: Chloroacetyl-Chloride:Glutathione S-Chloroacetyltransferase | Chloroacetyl chloride + GSH ⇌ S-(2-Chloroacetyl)glutathione + H+ + Cl- | cytosol | 2.5.1.18 | hsi:BOX17_13615 | -
rxn04832_c: 1-Nitro-5-Hydroxy-6-Glutathionyl-5,6-Dihydronaphthalene Glutathione-Lyase (Epoxide-Forming) | 1-Nitronaphthalene-5,6-oxide + GSH ⇌ 1-Nitro-5-hydroxy-6-glutathionyl-5,6-dihydronaphthalene | cytosol | 2.5.1.18 | hsi:BOX17_13615 | -
rxn04830_c: 1-Nitro-7-Hydroxy-8-Glutathionyl-7,8-Dihydronaphthalene Glutathione-Lyase (Epoxide-Forming) | 1-Nitronaphthalene-7,8-oxide + GSH ⇌ 1-Nitro-7-hydroxy-8-glutathionyl-7,8-dihydronaphthalene | cytosol | 2.5.1.18 | hsi:BOX17_13615 | -
rxn04873_c: 2,3-Dihydro-2-S-Glutathionyl-3-Hydroxy Bromobenzene Glutathione-Lyase (Epoxide-Forming) | Bromobenzene-2,3-oxide + GSH ⇌ 2,3-Dihydro-2-S-glutathionyl-3-hydroxy bromobenzene | cytosol | 2.5.1.18 | hsi:BOX17_13615 | -
rxn15652_c: 7,8-dihydro-7-hydroxy-8-S-glutathionyl-benzo[a]pyrene hydrolase | Benzo[a]pyrene-cis-7,8-dihydrodiol + GSH ⇌ 7,8-Dihydro-7-hydroxy-8-S-glutathionyl-benzo[a]pyrene + H2O | cytosol | 2.5.1.18 | hsi:BOX17_13615 | -
rxn04811_c: (1S)-Hydroxy-(2S)-Glutathionyl-1,2-Dihydronaphthalene Glutathione-Lyase (Epoxide-Forming) | (1S,2R)-Naphthalene epoxide + GSH ⇌ (1S)-Hydroxy-(2S)-glutathionyl-1,2-dihydronaphthalene | cytosol | 2.5.1.18 | hsi:BOX17_13615 | -
rxn04894_c: S-(2,2-Dichloro-1-Hydroxy)Ethyl-Glutathione 2,2-Dichloroacetaldehyde-Lyase (Glutathione-Forming) | 2,2-Dichloroacetaldehyde + GSH ⇌ S-(2,2-Dichloro-1-hydroxy)ethyl glutathione | cytosol | 2.5.1.18 | hsi:BOX17_13615 | -
rxn04886_c: 4,5-Dihydro-4-Hydroxy-5-S-Glutathionyl-Benzo[A]Pyrene Glutathione-Lyase (Epoxide-Forming) | Benzo[a]pyrene-4,5-oxide + GSH ⇌ 4,5-Dihydro-4-hydroxy-5-S-glutathionyl-benzo[a]pyrene | cytosol | 2.5.1.18 | hsi:BOX17_13615 | -
rxn31883_c: 2-Bromoacetaldehyde:Glutathione S-(Formylmethyl)Transferase | 2-Bromoacetaldehyde + GSH ⇌ HBr + S-(Formylmethyl)glutathione + H+ | cytosol | 2.5.1.18 | hsi:BOX17_13615 | -
rxn32152_c: 1,2-Dibromoethane:Glutathione Ethylenetransferase | 1,2-Dibromoethane + GSH ⇌ Glutathione episulfonium ion + H+ + 2 HBr | cytosol | 2.5.1.18 | hsi:BOX17_13615 | -
rxn04810_c: (1R)-Glutathionyl-(2R)-Hydroxy-1,2-Dihydronaphthalene Glutathione-Lyase (Epoxide-Forming) | GSH + (1S,2R)-Naphthalene epoxide ⇌ (1R)-Glutathionyl-(2R)-hydroxy-1,2-dihydronaphthalene | cytosol | 2.5.1.18 | hsi:BOX17_13615 | -
rxn04872_c: 3,4-Dihydro-3-Hydroxy-4-S-Glutathionyl Bromobenzene Glutathione-Lyase (Epoxide-Forming) | Bromobenzene-3,4-oxide + GSH ⇌ 3,4-Dihydro-3-hydroxy-4-S-glutathionyl bromobenzene | cytosol | 2.5.1.18 | hsi:BOX17_13615 | -
rxn04833_c: 1-Nitro-5-Glutathionyl-6-Hydroxy-5,6-Dihydronaphthalene Glutathione-Lyase (Epoxide-Forming) | GSH + 1-Nitronaphthalene-5,6-oxide ⇌ 1-Nitro-5-glutathionyl-6-hydroxy-5,6-dihydronaphthalene | cytosol | 2.5.1.18 | hsi:BOX17_13615 | -
rxn04809_c: (1R)-Hydroxy-(2R)-Glutathionyl-1,2-Dihydronaphthalene Glutathione-Lyase (Epoxide-Forming) | (1R,2S)-Naphthalene epoxide + GSH ⇌ (1R)-Hydroxy-(2R)-glutathionyl-1,2-dihydronaphthalene | cytosol | 2.5.1.18 | hsi:BOX17_13615 | -
rxn04831_c: 1-Nitro-7-Glutathionyl-8-Hydroxy-7,8-Dihydronaphthalene Glutathione-Lyase (Epoxide-Forming) | GSH + 1-Nitronaphthalene-7,8-oxide ⇌ 1-Nitro-7-glutathionyl-8-hydroxy-7,8-dihydronaphthalene | cytosol | 2.5.1.18 | hsi:BOX17_13615 | -

Genes: msm:MSMEG_6616, ret:RHE_CH00460, hsi:BOX17_13615